One subsystem of iUTI89_1310 (pascalaldo/bigg_models_data), a genome-scale metabolic model of an organism or community that the file does not name: 46 reactions and 25 genes.
The model file names no subsystems; reactions are grouped by the subsystem or pathway that their identifiers have in BiGG, VMH, KEGG or MetaCyc, so a group may be only a fragment of its pathway.

- 1,4-alpha-D-glucan [extracellular space] → 1,4-alpha-D-glucan [periplasm]. 1,4-alpha-D-glucan transport via diffusion (extracellular to periplasm) irreversible (EC 2.4.1.161), encoded by UTI89_C4606.
- N-Acetylneuraminate [extracellular space] ⇌ N-Acetylneuraminate [periplasm]. N-acetylneuraminate transport via diffusion (extracellular to periplasm), encoded by UTI89_C5007 or UTI89_C1001 or UTI89_C2497.
- Adenosine [extracellular space] ⇌ Adenosine [periplasm]. adenosine transport via diffusion (extracellular to periplasm), encoded by UTI89_C0433.
- Adenosylcobalamin [extracellular space] + H+ [periplasm] → Adenosylcobalamin [periplasm] + H+ [cytosol]. Adenosylcobalimin transport via ton system (extermal), encoded by UTI89_C4561 and (UTI89_C1451 and UTI89_C3425 and UTI89_C3426).
- aerobactin minus Fe3 [periplasm] + H+ [periplasm] → aerobactin minus Fe3 [extracellular space] + H+ [cytosol]. aerobactin secretion (to extracellular), no gene assigned.
- Aerobactin [extracellular space] + H+ [periplasm] → Aerobactin [periplasm] + H+ [cytosol]. aerobactin transport via ton system (extracellular), no gene assigned.
- Cobinamide [extracellular space] + H+ [periplasm] → Cobinamide [periplasm] + H+ [cytosol]. Cobinamide transport via ton system (extermal), encoded by UTI89_C4561 and (UTI89_C1451 and UTI89_C3425 and UTI89_C3426).
- Cob(I)alamin [extracellular space] + H+ [periplasm] → Cob(I)alamin [periplasm] + H+ [cytosol]. Cob(1)alamin transport via ton system (extermal), encoded by UTI89_C4561 and (UTI89_C1451 and UTI89_C3425 and UTI89_C3426).
- Chloramphenicol [periplasm] + H+ [periplasm] → Chloramphenicol [extracellular space] + H+ [cytosol]. Chloramphenicol transport via TolC system, encoded by UTI89_C0490 and UTI89_C2796 and UTI89_C3469.
- coprogen [extracellular space] + H+ [periplasm] → coprogen [periplasm] + H+ [cytosol]. Coprogen transport via ton system (extracellular), encoded by UTI89_C1229 and (UTI89_C1451 and UTI89_C3425 and UTI89_C3426).
- Cu+ [cytosol] + H+ [extracellular space] → Cu+ [extracellular space] + H+ [cytosol]. copper transport out via proton antiport, encoded by UTI89_C0572 and UTI89_C0573 and UTI89_C0574 and UTI89_C0575.
- Deoxyadenosine [extracellular space] ⇌ Deoxyadenosine [periplasm]. deoxyadenosine transport via diffusion (extracellular to periplasm), encoded by UTI89_C0433.
- Deoxycytidine [extracellular space] ⇌ Deoxycytidine [periplasm]. deoxycytidine transport via diffusion (extracellular to periplasm), encoded by UTI89_C0433.
- Dodecanoate (n-C12:0) [extracellular space] → Dodecanoate (n-C12:0) [periplasm]. Fatty acid (dodecanoate) transport via facilitated irreversible diffusion (extracellular to periplasm), encoded by UTI89_C2629.
- doxorubicin [periplasm] + H+ [periplasm] → doxorubicin [extracellular space] + H+ [cytosol]. Doxorubicin transport via TolC system, encoded by UTI89_C0490 and UTI89_C2796 and UTI89_C3469.
- Deoxyuridine [extracellular space] ⇌ Deoxyuridine [periplasm]. deoxyuridine transport via diffusion (extracellular to periplasm), encoded by UTI89_C0433.
- ferric 2,3-dihydroxybenzoylserine [extracellular space] + H+ [periplasm] → ferric 2,3-dihydroxybenzoylserine [periplasm] + H+ [cytosol]. ferric 2,3-dihydroxybenzoylserine transport via ton system (extracellular), encoded by (UTI89_C0808 and (UTI89_C1451 and UTI89_C3425 and UTI89_C3426)) or (UTI89_C2429 and (UTI89_C1451 and UTI89_C3425 and UTI89_C3426)).
- Fe(III)hydroxamate [extracellular space] + H+ [periplasm] → Fe(III)hydroxamate [periplasm] + H+ [cytosol]. Fe(III)hydroxamine transport via ton system (extracellular), encoded by UTI89_C0166 and (UTI89_C1451 and UTI89_C3425 and UTI89_C3426).
- Ferrichrome [extracellular space] + H+ [periplasm] → Ferrichrome [periplasm] + H+ [cytosol]. ferrichrome transport via ton system (extracellular), encoded by UTI89_C0166 and (UTI89_C1451 and UTI89_C3425 and UTI89_C3426).
- Fe-enterobactin [extracellular space] + H+ [periplasm] → Fe-enterobactin [periplasm] + H+ [cytosol]. Fe-enterobactin transport via ton system (extracellular), encoded by UTI89_C0584 and (UTI89_C1451 and UTI89_C3425 and UTI89_C3426).
- ferroxamine [extracellular space] + H+ [periplasm] → ferroxamine [periplasm] + H+ [cytosol]. ferroxamine transport via ton system (extracellular), encoded by UTI89_C0166 and (UTI89_C1451 and UTI89_C3425 and UTI89_C3426).
- fusidic acid [periplasm] + H+ [periplasm] → fusidic acid [extracellular space] + H+ [cytosol]. Fusidic acid transport via TolC system, encoded by UTI89_C0490 and UTI89_C2796 and UTI89_C3469.
- Guanine [extracellular space] ⇌ Guanine [periplasm]. Guanine transport via diffusion (extracellular to periplasm), encoded by UTI89_C0433.
- Hexadecanoate (n-C16:0) [extracellular space] → Hexadecanoate (n-C16:0) [periplasm]. Hexadecanoate transport via facilitated irreversible diffusion (extracellular to periplasm), encoded by UTI89_C2629.
- Hexadecenoate (n-C16:1) [extracellular space] → Hexadecenoate (n-C16:1) [periplasm]. Hexadecenoate transport via facilitated irreversible diffusion (extracellular to periplasm), encoded by UTI89_C2629.
- Inosine [extracellular space] ⇌ Inosine [periplasm]. inosine transport via diffusion (extracellular to periplasm), encoded by UTI89_C0433.
- Maltohexaose [extracellular space] → Maltohexaose [periplasm]. maltohexaose transport via diffusion (extracellular to periplasm) irreversible, encoded by UTI89_C4606.
- Maltopentaose [extracellular space] → Maltopentaose [periplasm]. maltopentaoseMaltotriose transport via diffusion (extracellular to periplasm) irreversible, encoded by UTI89_C4606.
- Maltotriose [extracellular space] → Maltotriose [periplasm]. Maltotriose transport via diffusion (extracellular to periplasm) irreversible, encoded by UTI89_C4606.
- Maltotetraose [extracellular space] → Maltotetraose [periplasm]. maltotetraoseMaltotriose transport via diffusion (extracellular to periplasm) irreversible, encoded by UTI89_C4606.
- Maltose [extracellular space] → Maltose [periplasm]. maltoseMaltotriose transport via diffusion (extracellular to periplasm) irreversible, encoded by UTI89_C4606.
- H+ [periplasm] + minocycline [periplasm] → H+ [cytosol] + minocycline [extracellular space]. Minocycline transport via TolC system, encoded by UTI89_C0490 and UTI89_C2796 and UTI89_C3469.
- myo-Inositol hexakisphosphate [extracellular space] → myo-Inositol hexakisphosphate [periplasm]. myo-inositol phosphate transport via diffusion (extracellular to periplasm), no gene assigned.
- octadecanoate (n-C18:0) [extracellular space] → octadecanoate (n-C18:0) [periplasm]. Octadecanoate transport via facilitated irreversible diffusion (extracellular to periplasm), encoded by UTI89_C2629.
- octadecenoate (n-C18:1) [extracellular space] → octadecenoate (n-C18:1) [periplasm]. Octadecenoate (n-C18:1) transport via facilitated irreversible diffusion (extracellular to periplasm), encoded by UTI89_C2629.
- Protoheme [periplasm] → Protoheme [extracellular space]. protoheme transport irreversible out via diffusion (periplasm to extracellular), no gene assigned.
- tetradecanoate (n-C14:0) [extracellular space] → tetradecanoate (n-C14:0) [periplasm]. Tetradecanoate transport via facilitated irreversible diffusion (extracellular to periplasm), encoded by UTI89_C2629.
- tetradecenoate (n-C14:1) [extracellular space] → tetradecenoate (n-C14:1) [periplasm]. Tetradecenoate transport via facilitated irreversible diffusion (extracellular to periplasm), encoded by UTI89_C2629.
- H+ [periplasm] + tetracycline [periplasm] → H+ [cytosol] + tetracycline [extracellular space]. Tetracycline transport via TolC system, encoded by UTI89_C0490 and UTI89_C2796 and UTI89_C3469.
- Uridine [extracellular space] ⇌ Uridine [periplasm]. uridine transport via diffusion (extracellular to periplasm), encoded by UTI89_C0433.
- H+ [periplasm] + Salmochelin-S4-Fe-III [extracellular space] → H+ [cytosol] + Salmochelin-S4-Fe-III [periplasm]. Salmochelin S4 Fe III transport via ton system extracellular, encoded by (UTI89_C2429 or UTI89_C1118) and (UTI89_C1451 and UTI89_C3425 and UTI89_C3426).
- 4-Hydroxyphenylacetate [extracellular space] ⇌ 4-Hydroxyphenylacetate [periplasm]. 4-hydroxyphenylacetate transport via diffusion (extracellular to periplasm), encoded by UTI89_C0282 or UTI89_C1001 or UTI89_C1618 or UTI89_C2497.
- novobiocin [extracellular space] ⇌ novobiocin [periplasm]. Novobiocin transport via diffusion (extracellular to periplasm), spontaneous (no gene).
- H+ [periplasm] + novobiocin [periplasm] → H+ [cytosol] + novobiocin [extracellular space]. Novobiocin transport via TolC system, encoded by UTI89_C0490 and UTI89_C2796 and UTI89_C3469.
- rifampin [extracellular space] ⇌ rifampin [periplasm]. Rifampin transport via diffusion (extracellular to periplasm), spontaneous (no gene).
- H+ [periplasm] + rifampin [periplasm] → H+ [cytosol] + rifampin [extracellular space]. Rifampin transport via TolC system, encoded by UTI89_C0490 and UTI89_C2796 and UTI89_C3469.

Genes: UTI89_C4606, UTI89_C5007, UTI89_C1001, UTI89_C2497, UTI89_C0433, UTI89_C4561, UTI89_C1451, UTI89_C3425, UTI89_C3426, UTI89_C0490, UTI89_C2796, UTI89_C3469, UTI89_C1229, UTI89_C0572, UTI89_C0573, UTI89_C0574, UTI89_C0575, UTI89_C2629, UTI89_C0808, UTI89_C2429, UTI89_C0166, UTI89_C0584, UTI89_C1118, UTI89_C0282, UTI89_C1618

Subsystem: Transport, Outer Membrane